Pathway: 2-Oxocarboxylic acid metabolism - Streptomyces marincola
KEGG pathway smao01210
Organism: Streptomyces marincola (Prokaryotes > Bacteria > Actinomycetota > Streptomyces)
Projected from a reference pathway through KEGG orthologs, so not all of it need apply to this organism.
Class: Pathway map

Valine/isoleucine biosynthesis, pyruvate => valine / 2-oxobutanoate => isoleucine (module M00019, complete in this genome):
(1) Pyruvate => (S)-2-Acetolactate. (S)-2-Acetolactate + CO2 <=> 2 Pyruvate (R00226, EC 2.2.1.6). Catalysed by acetolactate synthase I/II/III large subunit: CAG99_05145; acetolactate synthase I/III small subunit: CAG99_05140.
(2) (S)-2-Acetolactate <=> 3-Hydroxy-3-methyl-2-oxobutanoic acid (R05071, EC 1.1.1.86). Catalysed by ketol-acid reductoisomerase: CAG99_05135.
(3) 3-Hydroxy-3-methyl-2-oxobutanoic acid => (R)-2,3-Dihydroxy-3-methylbutanoate. (R)-2,3-Dihydroxy-3-methylbutanoate + NADP+ <=> 3-Hydroxy-3-methyl-2-oxobutanoic acid + NADPH + H+ (R04440, EC 1.1.1.86). Catalysed by ketol-acid reductoisomerase: CAG99_05135.
  Alternative to steps 2-3: (S)-2-Acetolactate => (R)-2,3-Dihydroxy-3-methylbutanoate. (R)-2,3-Dihydroxy-3-methylbutanoate + NADP+ <=> (S)-2-Acetolactate + NADPH + H+ (R04439, EC 1.1.1.86). Catalysed by ketol-acid reductoisomerase: CAG99_05135.
(4) (R)-2,3-Dihydroxy-3-methylbutanoate => 3-Methyl-2-oxobutanoic acid. (R)-2,3-Dihydroxy-3-methylbutanoate <=> 3-Methyl-2-oxobutanoic acid + H2O (R04441, EC 4.2.1.9). Catalysed by dihydroxy-acid dehydratase: CAG99_11365.
(5) 3-Methyl-2-oxobutanoic acid <=> L-Valine. L-Valine + 2-Oxoglutarate <=> 3-Methyl-2-oxobutanoic acid + L-Glutamate (R01214, EC 2.6.1.42). Catalysed by branched-chain amino acid aminotransferase: CAG99_05080, CAG99_25305.
(6) New starting compound: 2-Oxobutanoate => (S)-2-Aceto-2-hydroxybutanoate. Pyruvate + 2-Oxobutanoate <=> (S)-2-Aceto-2-hydroxybutanoate + CO2 (R08648, EC 2.2.1.6). Catalysed by acetolactate synthase I/II/III large subunit: CAG99_05145; acetolactate synthase I/III small subunit: CAG99_05140.
(7) (S)-2-Aceto-2-hydroxybutanoate <=> (R)-3-Hydroxy-3-methyl-2-oxopentanoate (R05069, EC 1.1.1.86). Catalysed by ketol-acid reductoisomerase: CAG99_05135.
(8) (R)-3-Hydroxy-3-methyl-2-oxopentanoate => (R)-2,3-Dihydroxy-3-methylpentanoate. (R)-2,3-Dihydroxy-3-methylpentanoate + NADP+ <=> (R)-3-Hydroxy-3-methyl-2-oxopentanoate + NADPH + H+ (R05068, EC 1.1.1.86). Catalysed by ketol-acid reductoisomerase: CAG99_05135.
(9) (R)-2,3-Dihydroxy-3-methylpentanoate => (S)-3-Methyl-2-oxopentanoic acid. (R)-2,3-Dihydroxy-3-methylpentanoate <=> (S)-3-Methyl-2-oxopentanoic acid + H2O (R05070, EC 4.2.1.9). Catalysed by dihydroxy-acid dehydratase: CAG99_11365.
(10) (S)-3-Methyl-2-oxopentanoic acid <=> L-Isoleucine. L-Isoleucine + 2-Oxoglutarate <=> (S)-3-Methyl-2-oxopentanoic acid + L-Glutamate (R02199, EC 2.6.1.42). Catalysed by branched-chain amino acid aminotransferase: CAG99_05080, CAG99_25305.

Citrate cycle, first carbon oxidation, oxaloacetate => 2-oxoglutarate (module M00010, complete in this genome):
(1) Oxaloacetate + Acetyl-CoA => Citrate. Citrate + CoA <=> Acetyl-CoA + H2O + Oxaloacetate (R00351, EC 2.3.3.1). Catalysed by citrate synthase: CAG99_15980, CAG99_17985.
(2) Citrate => Isocitrate. Citrate <=> cis-Aconitate + H2O (R01325, EC 4.2.1.3). Catalysed by aconitate hydratase A / 2-methylisocitrate dehydratase: CAG99_03665. Then: Isocitrate <=> cis-Aconitate + H2O (R01900, EC 4.2.1.3). Catalysed by aconitate hydratase A / 2-methylisocitrate dehydratase: CAG99_03665. Alternatively: Citrate <=> Isocitrate (R01324, EC 4.2.1.3). Catalysed by aconitate hydratase A / 2-methylisocitrate dehydratase: CAG99_03665.
(3) Isocitrate => 2-Oxoglutarate. Isocitrate + NADP+ <=> Oxalosuccinate + NADPH + H+ (R01899, EC 1.1.1.42). Catalysed by isocitrate dehydrogenase: CAG99_00960. Then: Oxalosuccinate <=> 2-Oxoglutarate + CO2 (R00268, EC 1.1.1.42). Catalysed by isocitrate dehydrogenase: CAG99_00960. Alternatively: Isocitrate + NADP+ <=> 2-Oxoglutarate + CO2 + NADPH + H+ (R00267, EC 1.1.1.42). Catalysed by isocitrate dehydrogenase: CAG99_00960.

Ornithine biosynthesis, glutamate => ornithine (module M00028, complete in this genome):
(1) L-Glutamate => N-Acetyl-L-glutamate. Acetyl-CoA + L-Glutamate <=> CoA + N-Acetyl-L-glutamate (R00259, EC 2.3.1.1). Catalysed by amino-acid N-acetyltransferase: CAG99_11485; glutamate N-acetyltransferase / amino-acid N-acetyltransferase: CAG99_25140; N-acetylglutamate synthase: CAG99_07740.
(2) N-Acetyl-L-glutamate => N-Acetyl-L-glutamate 5-phosphate. ATP + N-Acetyl-L-glutamate <=> ADP + N-Acetyl-L-glutamate 5-phosphate (R02649, EC 2.7.2.8). Catalysed by acetylglutamate kinase: CAG99_25145.
(3) N-Acetyl-L-glutamate 5-phosphate => N-Acetyl-L-glutamate 5-semialdehyde. N-Acetyl-L-glutamate 5-semialdehyde + Orthophosphate + NADP+ <=> N-Acetyl-L-glutamate 5-phosphate + NADPH + H+ (R03443, EC 1.2.1.38). Catalysed by N-acetyl-gamma-glutamyl-phosphate reductase: CAG99_25135.
(4) N-Acetyl-L-glutamate 5-semialdehyde => N-Acetylornithine. N-Acetylornithine + 2-Oxoglutarate <=> N-Acetyl-L-glutamate 5-semialdehyde + L-Glutamate (R02283, EC 2.6.1.11). Catalysed by acetylornithine/N-succinyldiaminopimelate aminotransferase: CAG99_25150.
(5) N-Acetylornithine => L-Ornithine. N-Acetylornithine + L-Glutamate <=> L-Ornithine + N-Acetyl-L-glutamate (R02282, EC 2.3.1.35). Catalysed by glutamate N-acetyltransferase / amino-acid N-acetyltransferase: CAG99_25140.

Leucine biosynthesis, 2-oxoisovalerate => 2-oxoisocaproate (module M00432, complete in this genome):
(1) 3-Methyl-2-oxobutanoic acid + Acetyl-CoA => alpha-Isopropylmalate. alpha-Isopropylmalate + CoA <=> Acetyl-CoA + 3-Methyl-2-oxobutanoic acid + H2O (R01213, EC 2.3.3.13). Catalysed by 2-isopropylmalate synthase: CAG99_05075, CAG99_20360.
(2) alpha-Isopropylmalate => (2R,3S)-3-Isopropylmalate. alpha-Isopropylmalate <=> 2-Isopropylmaleate + H2O (R03968, EC 4.2.1.33). Catalysed by 3-isopropylmalate/(R)-2-methylmalate dehydratase large subunit: CAG99_04980; 3-isopropylmalate/(R)-2-methylmalate dehydratase small subunit: CAG99_04975. Then: (2R,3S)-3-Isopropylmalate <=> 2-Isopropylmaleate + H2O (R04001, EC 4.2.1.33). Catalysed by 3-isopropylmalate/(R)-2-methylmalate dehydratase large subunit: CAG99_04980; 3-isopropylmalate/(R)-2-methylmalate dehydratase small subunit: CAG99_04975.
(3) (2R,3S)-3-Isopropylmalate => 4-Methyl-2-oxopentanoate. (2R,3S)-3-Isopropylmalate + NAD+ <=> (2S)-2-Isopropyl-3-oxosuccinate + NADH + H+ (R04426, EC 1.1.1.85). Catalysed by 3-isopropylmalate dehydrogenase: CAG99_05085. Then: 4-Methyl-2-oxopentanoate + CO2 <=> (2S)-2-Isopropyl-3-oxosuccinate (R01652). Non-enzymatic.

Ectoine biosynthesis, aspartate => ectoine (module M00033, complete in this genome):
(1) L-Aspartate => 4-Phospho-L-aspartate. ATP + L-Aspartate <=> ADP + 4-Phospho-L-aspartate (R00480, EC 2.7.2.4). Catalysed by aspartate kinase: CAG99_14500, CAG99_20780.
(2) 4-Phospho-L-aspartate => L-Aspartate 4-semialdehyde. L-Aspartate 4-semialdehyde + Orthophosphate + NADP+ <=> 4-Phospho-L-aspartate + NADPH + H+ (R02291, EC 1.2.1.11). Catalysed by aspartate-semialdehyde dehydrogenase: CAG99_24005.
(3) L-Aspartate 4-semialdehyde => L-2,4-Diaminobutanoate. L-Glutamate + L-Aspartate 4-semialdehyde <=> 2-Oxoglutarate + L-2,4-Diaminobutanoate (R06977, EC 2.6.1.76). Catalysed by diaminobutyrate-2-oxoglutarate transaminase: CAG99_23580.
(4) L-2,4-Diaminobutanoate => N(gamma)-Acetyldiaminobutyrate. L-2,4-Diaminobutanoate + Acetyl-CoA <=> N(gamma)-Acetyldiaminobutyrate + CoA (R06978, EC 2.3.1.178). Catalysed by L-2,4-diaminobutyric acid acetyltransferase: CAG99_23585.
(5) N(gamma)-Acetyldiaminobutyrate => Ectoine. N(gamma)-Acetyldiaminobutyrate <=> H2O + Ectoine (R06979, EC 4.2.1.108). Catalysed by L-ectoine synthase: ectC (CAG99_23575).

Isoleucine biosynthesis, pyruvate => 2-oxobutanoate (module M00535, partly present):
(1) Pyruvate => (R)-2-Methylmalate. Reaction R07399. No gene is listed for this step.
(2) (R)-2-Methylmalate => 2-Methylmaleate. (R)-2-Methylmalate <=> 2-Methylmaleate + H2O (R03896, EC 4.2.1.35). Catalysed by 3-isopropylmalate/(R)-2-methylmalate dehydratase large subunit: CAG99_04980; 3-isopropylmalate/(R)-2-methylmalate dehydratase small subunit: CAG99_04975.
(3) 2-Methylmaleate => D-erythro-3-Methylmalate. 2-Methylmaleate + H2O <=> D-erythro-3-Methylmalate (R03898, EC 4.2.1.35). Catalysed by 3-isopropylmalate/(R)-2-methylmalate dehydratase large subunit: CAG99_04980; 3-isopropylmalate/(R)-2-methylmalate dehydratase small subunit: CAG99_04975.
(4) D-erythro-3-Methylmalate => 2-Oxobutanoate. 2-Oxobutanoate + CO2 + NADH + H+ <=> D-erythro-3-Methylmalate + NAD+ (R00994, EC 1.1.1.85). Catalysed by 3-isopropylmalate dehydrogenase: CAG99_05085.

Further reactions:
  2-Oxoglutarate <=> L-Glutamate. L-Alanine + 2-Oxoglutarate <=> Pyruvate + L-Glutamate (R00258, EC 2.6.1.2). Catalysed by alanine-synthesizing transaminase: CAG99_08360.
  Links 2-Oxoglutarate + L-Phenylalanine and L-Glutamate + Phenylpyruvate. L-Phenylalanine + 2-Oxoglutarate <=> Phenylpyruvate + L-Glutamate (R00694, EC 2.6.1.1). Catalysed by aspartate aminotransferase: CAG99_09525, CAG99_12875.
  Links 2-Oxoglutarate + L-Tyrosine and L-Glutamate + 3-(4-Hydroxyphenyl)pyruvate. L-Tyrosine + 2-Oxoglutarate <=> 3-(4-Hydroxyphenyl)pyruvate + L-Glutamate (R00734, EC 2.6.1.1). Catalysed by aspartate aminotransferase: CAG99_09525, CAG99_12875.
  2-Oxoglutarate => Succinyl-CoA. 2 Reduced ferredoxin + Succinyl-CoA + CO2 + 2 H+ <=> 2 Oxidized ferredoxin + 2-Oxoglutarate + CoA (R01197, EC 1.2.7.11, 1.2.7.3). Catalysed by 2-oxoglutarate/2-oxoacid ferredoxin oxidoreductase subunit alpha: CAG99_10535; 2-oxoglutarate/2-oxoacid ferredoxin oxidoreductase subunit beta: CAG99_10540.
  2-Oxoglutarate => Succinyl-CoA. 2-Oxoglutarate + CoA + NAD+ <=> Succinyl-CoA + CO2 + NADH + H+ (R08549, EC 1.2.1.105). Catalysed by dihydrolipoyl dehydrogenase: CAG99_11750, CAG99_22290; multifunctional 2-oxoglutarate metabolism enzyme: CAG99_06645.
  2-Oxoadipate => Glutaryl-CoA. 2-Oxoadipate + CoA + NAD+ <=> Glutaryl-CoA + CO2 + NADH + H+ (R01933, EC 1.2.1.-). Catalysed by dihydrolipoyl dehydrogenase: CAG99_11750, CAG99_22290.
  Pyruvate => Acetyl-CoA. Pyruvate + CoA + NAD+ <=> Acetyl-CoA + CO2 + NADH + H+ (R00209, EC 1.2.1.104). Catalysed by pyruvate dehydrogenase E1 component: CAG99_21075; dihydrolipoyl dehydrogenase: CAG99_11750, CAG99_22290; pyruvate dehydrogenase E2 component (dihydrolipoyllysine-residue acetyltransferase): CAG99_22285.
  Pyruvate => Acetyl-CoA. 2 Reduced ferredoxin + Acetyl-CoA + CO2 + 2 H+ <=> 2 Oxidized ferredoxin + Pyruvate + CoA (R01196, EC 1.2.7.11). Catalysed by 2-oxoglutarate/2-oxoacid ferredoxin oxidoreductase subunit alpha: CAG99_10535; 2-oxoglutarate/2-oxoacid ferredoxin oxidoreductase subunit beta: CAG99_10540.
  3-Methyl-2-oxobutanoic acid => 2-Methylpropanoyl-CoA. 3-Methyl-2-oxobutanoic acid + CoA + NAD+ <=> 2-Methylpropanoyl-CoA + CO2 + NADH + H+ (R01210, EC 1.2.1.25). Catalysed by 2-oxoisovalerate dehydrogenase E1 component subunit alpha: CAG99_13930, CAG99_14035; 2-oxoisovalerate dehydrogenase E1 component subunit beta: CAG99_13935, CAG99_14030; dihydrolipoyl dehydrogenase: CAG99_11750, CAG99_22290; 2-oxoisovalerate dehydrogenase E2 component (dihydrolipoyl transacylase): CAG99_13940, CAG99_14025.
  2-Oxobutanoate <=> (S)-2-Aminobutanoate. (S)-2-Aminobutanoate + 2-Oxoglutarate <=> 2-Oxobutanoate + L-Glutamate (R10991, EC 2.6.1.42). Catalysed by branched-chain amino acid aminotransferase: CAG99_05080, CAG99_25305.
  (S)-3-Methyl-2-oxopentanoic acid => (S)-2-Methylbutanoyl-CoA. (S)-3-Methyl-2-oxopentanoic acid + CoA + NAD+ <=> (S)-2-Methylbutanoyl-CoA + CO2 + NADH + H+ (R03171, EC 1.2.1.25). Catalysed by 2-oxoisovalerate dehydrogenase E1 component subunit alpha: CAG99_13930, CAG99_14035; 2-oxoisovalerate dehydrogenase E1 component subunit beta: CAG99_13935, CAG99_14030; dihydrolipoyl dehydrogenase: CAG99_11750, CAG99_22290; 2-oxoisovalerate dehydrogenase E2 component (dihydrolipoyl transacylase): CAG99_13940, CAG99_14025.
  Oxaloacetate <=> L-Aspartate. L-Aspartate + 2-Oxoglutarate <=> Oxaloacetate + L-Glutamate (R00355, EC 2.6.1.1). Catalysed by aspartate aminotransferase: CAG99_09525, CAG99_12875.
  alpha-Isopropylmalate => (2R,3S)-3-Isopropylmalate. (2R,3S)-3-Isopropylmalate <=> alpha-Isopropylmalate (R10170, EC 4.2.1.33). Catalysed by 3-isopropylmalate/(R)-2-methylmalate dehydratase large subunit: CAG99_04980; 3-isopropylmalate/(R)-2-methylmalate dehydratase small subunit: CAG99_04975.
  (2R,3S)-3-Isopropylmalate => 4-Methyl-2-oxopentanoate. (2R,3S)-3-Isopropylmalate + NAD+ <=> 4-Methyl-2-oxopentanoate + CO2 + NADH + H+ (R10052, EC 1.1.1.85). Catalysed by 3-isopropylmalate dehydrogenase: CAG99_05085.
  4-Methyl-2-oxopentanoate <=> L-Leucine. L-Leucine + 2-Oxoglutarate <=> 4-Methyl-2-oxopentanoate + L-Glutamate (R01090, EC 2.6.1.42). Catalysed by branched-chain amino acid aminotransferase: CAG99_05080, CAG99_25305.
  4-Methyl-2-oxopentanoate => 3-Methylbutanoyl-CoA. 4-Methyl-2-oxopentanoate + CoA + NAD+ <=> 3-Methylbutanoyl-CoA + CO2 + NADH + H+ (R01651, EC 1.2.1.25). Catalysed by 2-oxoisovalerate dehydrogenase E1 component subunit alpha: CAG99_13930, CAG99_14035; 2-oxoisovalerate dehydrogenase E1 component subunit beta: CAG99_13935, CAG99_14030; dihydrolipoyl dehydrogenase: CAG99_11750, CAG99_22290; 2-oxoisovalerate dehydrogenase E2 component (dihydrolipoyl transacylase): CAG99_13940, CAG99_14025.
  2-(2'-Methylthio)ethylmalic acid <=> 3-(2'-Methylthio)ethylmalic acid (R08620, EC 4.2.1.170). Catalysed by 3-isopropylmalate/(R)-2-methylmalate dehydratase large subunit: CAG99_04980.
  Links 2-Oxo-5-methylthiopentanoic acid and Homomethionine. 2-Oxo-5-methylthiopentanoic acid + L-Amino acid <=> Homomethionine + 2-Oxo acid (R08622, EC 2.6.1.-). Catalysed by branched-chain amino acid aminotransferase: CAG99_05080, CAG99_25305.
  2-(3'-Methylthio)propylmalic acid <=> 3-(3'-Methylthio)propylmalic acid (R08624, EC 4.2.1.170). Catalysed by 3-isopropylmalate/(R)-2-methylmalate dehydratase large subunit: CAG99_04980.
  Links 2-Oxo-6-methylthiohexanoic acid and Dihomomethionine. 2-Oxo-6-methylthiohexanoic acid + L-Amino acid <=> Dihomomethionine + 2-Oxo acid (R08626, EC 2.6.1.-). Catalysed by branched-chain amino acid aminotransferase: CAG99_05080, CAG99_25305.
  2-(4'-Methylthio)butylmalic acid <=> 3-(4'-Methylthio)butylmalic acid (R08628, EC 4.2.1.170). Catalysed by 3-isopropylmalate/(R)-2-methylmalate dehydratase large subunit: CAG99_04980.
  2-(5'-Methylthio)pentylmalic acid <=> 3-(5'-Methylthio)pentylmalic acid (R08634, EC 4.2.1.170). Catalysed by 3-isopropylmalate/(R)-2-methylmalate dehydratase large subunit: CAG99_04980.
  2-(6'-Methylthio)hexylmalic acid <=> 3-(6'-Methylthio)hexylmalic acid (R08641, EC 4.2.1.170). Catalysed by 3-isopropylmalate/(R)-2-methylmalate dehydratase large subunit: CAG99_04980.
  2-(7'-Methylthio)heptylmalic acid <=> 3-(7'-Methylthio)heptylmalic acid (R08645, EC 4.2.1.170). Catalysed by 3-isopropylmalate/(R)-2-methylmalate dehydratase large subunit: CAG99_04980.

Modules complete in this genome:
  Valine/isoleucine biosynthesis, pyruvate => valine / 2-oxobutanoate => isoleucine (M00019)
  Ornithine biosynthesis, glutamate => ornithine (M00028)
  Ectoine biosynthesis, aspartate => ectoine (M00033)
  Citrate cycle, first carbon oxidation, oxaloacetate => 2-oxoglutarate (M00010)
  Citrate cycle, second carbon oxidation, 2-oxoglutarate => oxaloacetate (M00011)
  Leucine biosynthesis, 2-oxoisovalerate => 2-oxoisocaproate (M00432)
  Pyruvate oxidation, pyruvate => acetyl-CoA (M00307)
